MUC-GLYCAN DEG in an organism or community that the file does not name
Subsystem of miBC2022_Pumilibacter_muris_CLA_AA_M08-draft (thh32/MiMiC2), a genome-scale metabolic model of an organism or community that the file does not name. It holds 44 reactions and 2 genes.

- H2O + Galactosylglycerol → Glycerol + Galactose in the cytosol. Galactosylglycerol galactohydrolase (EC 3.2.1.22), encoded by NODE_6_length_177743_cov_364.781247_149322_151286.
- H2O + Galactinol → Galactose + L-Inositol in the cytosol. 3-O-alpha-D-Galactosyl-1D-myo-inositol galactohydrolase (EC 3.2.1.22), encoded by NODE_6_length_177743_cov_364.781247_149322_151286.
- H2O + Epimelibiose → Galactose + D-Mannose in the cytosol. Epimelibiose galactohydrolase (EC 3.2.1.22), encoded by NODE_6_length_177743_cov_364.781247_149322_151286.
- H2O + Lactose-6-phosphate → Phosphate + LACT in the cytosol. glycosyl hydrolase family 35 protein (EC 3.2.1.23), encoded by NODE_2_length_407529_cov_358.911617_150281_148557.
- H2O + LACT → D-Glucose + Galactose in the cytosol. Lactose galactohydrolase (EC 3.2.1.23), encoded by NODE_2_length_407529_cov_358.911617_150281_148557.
- H2O + LACT → Galactose + ALPHA-D-GLUCOSE in the cytosol. Lactose galactohydrolase (EC 3.2.1.23), encoded by NODE_2_length_407529_cov_358.911617_150281_148557.
- H2O + Melibiitol → Galactose + Sorbitol in the cytosol. Melibiitol galactohydrolase (EC 3.2.1.22), encoded by NODE_6_length_177743_cov_364.781247_149322_151286.
- H2O + LacCer → beta D-Galactose + Glucocerebroside in the cytosol. beta-D-Galactosyl-1,4-beta-D-glucosylceramide galactohydrolase (EC 3.2.1.23), encoded by NODE_2_length_407529_cov_358.911617_150281_148557.
- H2O + Stachyose → Melitose + Galactose in the cytosol. a-galactosidase (stachyose) (EC 3.2.1.22), encoded by NODE_6_length_177743_cov_364.781247_149322_151286.
- H2O + Melitose → Sucrose + Galactose in the cytosol. Raffinose galactohydrolase (EC 3.2.1.22), encoded by NODE_6_length_177743_cov_364.781247_149322_151286.
- H2O + Melitose → Sucrose + beta D-Galactose in the cytosol. Raffinose galactohydrolase (EC 3.2.1.22), encoded by NODE_6_length_177743_cov_364.781247_149322_151286.
- H2O + Melitose → Sucrose + alpha-D-Galactose in the cytosol. Raffinose galactohydrolase (EC 3.2.1.22), encoded by NODE_6_length_177743_cov_364.781247_149322_151286.
- H2O + Digalactosylceramide ⇌ Galactose + Cerebroside in the cytosol. alpha-galactosidase, putative / melibiase, putative / alpha-D-galactoside galactohydrolase, putative (EC 3.2.1.22), encoded by NODE_6_length_177743_cov_364.781247_149322_151286.
- H2O + DGDG ⇌ Galactose + MGDG in the cytosol. alpha-galactosidase, putative / melibiase, putative / alpha-D-galactoside galactohydrolase, putative (EC 3.2.1.22), encoded by NODE_6_length_177743_cov_364.781247_149322_151286.
- H2O + GM1 ⇌ Galactose + GM2 in the cytosol. glycosyl hydrolase family 35 protein (EC 3.2.1.23), encoded by NODE_2_length_407529_cov_358.911617_150281_148557.
- H2O + 3-Ketolactose → beta-D-Glucose + 3-Keto-beta-D-galactose in the cytosol. 3-Ketolactose galactohydrolase (EC 3.2.1.23), encoded by NODE_2_length_407529_cov_358.911617_150281_148557.
- H2O + GA1 → Galactose + GA2 in the cytosol. Gal-beta1->3GalNAc-beta1->4Gal-beta1->4Glc-beta1->1'Cer galactohydrolase (EC 3.2.1.23), encoded by NODE_2_length_407529_cov_358.911617_150281_148557.
- H2O + Manninotriose → Galactose + Melibiose in the cytosol. rxn03838 (EC 3.2.1.22), encoded by NODE_6_length_177743_cov_364.781247_149322_151286.
- H2O + Melibiose → D-Glucose + Galactose in the cytosol. melibiose galactohydrolase (EC 3.2.1.22), encoded by NODE_6_length_177743_cov_364.781247_149322_151286.
- H2O + Melibiose → beta-D-Glucose + alpha-D-Galactose in the cytosol. alpha-D-galactosidase (EC 3.2.1.22), encoded by NODE_6_length_177743_cov_364.781247_149322_151286.
- H2O + Melibiose → ALPHA-D-GLUCOSE + alpha-D-Galactose in the cytosol. melibiose galactohydrolase (EC 3.2.1.22), encoded by NODE_6_length_177743_cov_364.781247_149322_151286.
- H2O + LacCer → Galactose + Glucocerebroside in the cytosol. beta-D-Galactosyl-1,4-beta-D-glucosylceramide galactohydrolase (EC 3.2.1.23), encoded by NODE_2_length_407529_cov_358.911617_150281_148557.
- H2O + Digalactosylceramide → Galactose + Cerebroside in the cytosol. Digalactosylceramide galactohydrolase (EC 3.2.1.22), encoded by NODE_6_length_177743_cov_364.781247_149322_151286.
- H2O + DGDG → Galactose + MGDG in the cytosol. Digalactosyl-diacylglycerol galactohydrolase (EC 3.2.1.22), encoded by NODE_6_length_177743_cov_364.781247_149322_151286.
- H2O + GM1 → Galactose + GM2 in the cytosol. D-Galactosyl-N-acetyl-D-galactosaminyl-(N-acetylneuraminyl)-D- galactosyl-D-glucosylceramide galactohydrolase (EC 3.2.1.23), encoded by NODE_2_length_407529_cov_358.911617_150281_148557.
- H2O + Galactosylglycerol → Glycerol + beta D-Galactose in the cytosol. Galactosylglycerol galactohydrolase (EC 3.2.1.22), encoded by NODE_6_length_177743_cov_364.781247_149322_151286.
- H2O + Galactosylglycerol → Glycerol + alpha-D-Galactose in the cytosol. Galactosylglycerol galactohydrolase (EC 3.2.1.22), encoded by NODE_6_length_177743_cov_364.781247_149322_151286.
- H2O + Galactinol → L-Inositol + beta D-Galactose in the cytosol. 1-alpha-D-Galactosyl-myo-inositol galactohydrolase (EC 3.2.1.22), encoded by NODE_6_length_177743_cov_364.781247_149322_151286.
- H2O + Galactinol → L-Inositol + alpha-D-Galactose in the cytosol. 1-alpha-D-Galactosyl-myo-inositol galactohydrolase (EC 3.2.1.22), encoded by NODE_6_length_177743_cov_364.781247_149322_151286.
- H2O + Epimelibiose → alpha-D-Galactose + ALPHA-D-MANNOSE in the cytosol. Epimelibiose galactohydrolase (EC 3.2.1.22), encoded by NODE_6_length_177743_cov_364.781247_149322_151286.
- H2O + Melibiitol → Sorbitol + beta D-Galactose in the cytosol. Melibiitol galactohydrolase (EC 3.2.1.22), encoded by NODE_6_length_177743_cov_364.781247_149322_151286.
- H2O + Melibiitol → Sorbitol + alpha-D-Galactose in the cytosol. Melibiitol galactohydrolase (EC 3.2.1.22), encoded by NODE_6_length_177743_cov_364.781247_149322_151286.
- H2O + LacCer → Glucocerebroside + alpha-D-Galactose in the cytosol. R06099 (EC 3.2.1.23), encoded by NODE_2_length_407529_cov_358.911617_150281_148557.
- H2O + Stachyose → Melitose + beta D-Galactose in the cytosol. R03634 (EC 3.2.1.22), encoded by NODE_6_length_177743_cov_364.781247_149322_151286.
- H2O + Stachyose → Melitose + alpha-D-Galactose in the cytosol. R03634 (EC 3.2.1.22), encoded by NODE_6_length_177743_cov_364.781247_149322_151286.
- H2O + Digalactosylceramide → beta D-Galactose + Cerebroside in the cytosol. Digalactosylceramide galactohydrolase (EC 3.2.1.22), encoded by NODE_6_length_177743_cov_364.781247_149322_151286.
- H2O + Digalactosylceramide → Cerebroside + alpha-D-Galactose in the cytosol. Digalactosylceramide galactohydrolase (EC 3.2.1.22), encoded by NODE_6_length_177743_cov_364.781247_149322_151286.
- H2O + 2,3-Di-O-acyl-1-O-(6-O-alpha-D-galactosyl-beta-D-galactosyl)-D- glycerol → beta D-Galactose + MGDG in the cytosol. Digalactosyl-diacylglycerol galactohydrolase (EC 3.2.1.22), encoded by NODE_6_length_177743_cov_364.781247_149322_151286.
- H2O + 2,3-Di-O-acyl-1-O-(6-O-alpha-D-galactosyl-beta-D-galactosyl)-D- glycerol → MGDG + alpha-D-Galactose in the cytosol. Digalactosyl-diacylglycerol galactohydrolase (EC 3.2.1.22), encoded by NODE_6_length_177743_cov_364.781247_149322_151286.
- H2O + GM1 → beta D-Galactose + GM2 in the cytosol. D-Galactosyl-N-acetyl-D-galactosaminyl-(N-acetylneuraminyl)-D- galactosyl-D-glucosylceramide galactohydrolase (EC 3.2.1.23), encoded by NODE_2_length_407529_cov_358.911617_150281_148557.
- H2O + GM1 → GM2 + alpha-D-Galactose in the cytosol. D-Galactosyl-N-acetyl-D-galactosaminyl-(N-acetylneuraminyl)-D- galactosyl-D-glucosylceramide galactohydrolase (EC 3.2.1.23), encoded by NODE_2_length_407529_cov_358.911617_150281_148557.
- H2O + GA1 → beta D-Galactose + GA2 in the cytosol. Gal-beta1->3GalNAc-beta1->4Gal-beta1->4Glc-beta1->1'Cer galactohydrolase (EC 3.2.1.23), encoded by NODE_2_length_407529_cov_358.911617_150281_148557.
- H2O + GA1 → GA2 + alpha-D-Galactose in the cytosol. Gal-beta1->3GalNAc-beta1->4Gal-beta1->4Glc-beta1->1'Cer galactohydrolase (EC 3.2.1.23), encoded by NODE_2_length_407529_cov_358.911617_150281_148557.
- H2O + Manninotriose → Melibiose + alpha-D-Galactose in the cytosol. R05549 (EC 3.2.1.22), encoded by NODE_6_length_177743_cov_364.781247_149322_151286.